Pathway: Degradation of aromatic compounds - Neisseria gonorrhoeae NCCP11945
KEGG pathway ngk01220
Organism: Neisseria gonorrhoeae NCCP11945 (Prokaryotes > Bacteria > Betaproteobacteria > Neisseria)
Projected from a reference pathway through KEGG orthologs, so not all of it need apply to this organism.
Class: Pathway map

Reactions
- 2-Hydroxymuconate <=> gamma-Oxalocrotonate (R03966, EC 5.3.2.6). Catalysed by 4-oxalocrotonate tautomerase: NGK_0737.
- 2-Hydroxy-5-methyl-cis,cis-muconate <=> 2-Oxo-5-methyl-cis-muconate (R05389, EC 5.3.2.6). Catalysed by 4-oxalocrotonate tautomerase: NGK_0737.
- Phenol => 4-Hydroxybenzoate. 4-Hydroxybenzoate <=> Phenol + CO2 (R01238, EC 4.1.1.61). Catalysed by flavin prenyltransferase: NGK_2616.
- 4-Hydroxyphenylacetate => 3,4-Dihydroxyphenylacetate. 4-Hydroxyphenylacetate + Oxygen + NADH + H+ <=> 3,4-Dihydroxyphenylacetate + NAD+ + H2O (R02698, EC 1.14.14.9). Catalysed by flavin reductase (NADH): NGK_0083.
- 1-Hydroxymethylnaphthalene => 1-Naphthaldehyde. 1-Hydroxymethylnaphthalene + NAD+ <=> 1-Naphthaldehyde + NADH + H+ (R06917, EC 1.1.1.1). Catalysed by S-(hydroxymethyl)glutathione dehydrogenase / alcohol dehydrogenase: NGK_1316, NGK_1317.
- (2-Naphthyl)methanol => 2-Naphthaldehyde. (2-Naphthyl)methanol + NAD+ <=> 2-Naphthaldehyde + NADH + H+ (R06927, EC 1.1.1.1). Catalysed by S-(hydroxymethyl)glutathione dehydrogenase / alcohol dehydrogenase: NGK_1316, NGK_1317.
